One subsystem of BiGGr 1134782_3, a genome-scale metabolic model of Escherichia coli O104:H4 str. 2009EL-2050 (genome 1134782.3): 4 reactions and 6 genes.
The model file names no subsystems; reactions are grouped by the subsystem or pathway that their identifiers have in BiGG, VMH, KEGG or MetaCyc, so a group may be only a fragment of its pathway.

reaction | equation | compartment | EC | gene rule | PMID
glutaminase | L-glutamine + H2O => L-glutamate(1-) + ammonium | periplasm | 1.4.1.13, 1.4.7.1, 3.5.1.2 | DHOJBIPI_00932 | -
Glutamate Decarboxylase | L-glutamate(1-) + hydron => gamma-aminobutyric acid + CO2 | cytosol | 4.1.1.15 | DHOJBIPI_00260 or DHOJBIPI_02597 | -
glutamate synthase (NADPH) | 2-oxoglutarate(2-) + L-glutamine + hydron + NADPH(4-) => 2 L-glutamate(1-) + NADP(3-) | cytosol | 1.4.1.13 | DHOJBIPI_00581 and DHOJBIPI_00582 | -
glutamine synthetase | ATP(4-) + L-glutamate(1-) + ammonium => ADP(3-) + L-glutamine + hydron + phosphate | cytosol | 6.3.1.2 | DHOJBIPI_04902 | -

Subsystem: Glutamate metabolism